Path2Models BMID000000141517: Fatty acid degradation
Organism: Francisella tularensis subsp. novicida (strain U112)
23 reactions and 12 genes.
The model assigns no subsystems; reactions are grouped by the KEGG pathway of their KEGG reaction, so a group may be only a fragment of its pathway. Arrows are two-way because the pipeline did not curate directions.

1. Butanoyl-CoA:oxygen 2-oxidoreductase (MNXR54960_i), EC 1.3.3.6, 1.3.8.1, 1.3.8.7, 1.3.99.-, 1.3.99.2, 1.3.99.3
   H(+) + crotonoyl-CoA(4-) + FADH2 <-> H(+) + butanoyl-CoA + FAD  (intracellular)
   Genes: FTN_1437

2. butanoyl-CoA:acetyl-CoA C-butanoyltransferase (MNXR343_i), EC 2.3.1.155, 2.3.1.16, 2.3.1.9
   CoA + 3-oxohexanoyl-CoA <-> acetyl-CoA(4-) + butanoyl-CoA  (intracellular)
   Genes: FTN_1439

3. Hexanoyl-CoA:acetyl-CoA C-acyltransferase (MNXR344_i), EC 2.3.1.155, 2.3.1.16, 2.3.1.9
   CoA + 3-oxooctanoyl-CoA <-> acetyl-CoA(4-) + hexanoyl-CoA  (intracellular)
   Genes: FTN_1439

4. Octanoyl-CoA:acetyl-CoA C-acyltransferase (MNXR345_i), EC 2.3.1.155, 2.3.1.16, 2.3.1.9
   CoA + 3-oxodecanoyl-CoA <-> acetyl-CoA(4-) + octanoyl-CoA(4-)  (intracellular)
   Genes: FTN_1439

5. Decanoyl-CoA:acetyl-CoA C-acyltransferase (MNXR346_i), EC 2.3.1.155, 2.3.1.16, 2.3.1.9
   CoA + 3-oxolauroyl-CoA <-> acetyl-CoA(4-) + decanoyl-CoA  (intracellular)
   Genes: FTN_1439

6. Lauroyl-CoA:acetyl-CoA C-acyltransferase (MNXR347_i), EC 2.3.1.155, 2.3.1.16, 2.3.1.9
   CoA + 3-oxotetradecanoyl-CoA <-> acetyl-CoA(4-) + lauroyl-CoA(4-)  (intracellular)
   Genes: FTN_1439

7. myristoyl-CoA:acetylCoA C-myristoyltransferase (MNXR348_i), EC 2.3.1.155, 2.3.1.16, 2.3.1.9
   CoA + 3-oxopalmitoyl-CoA(4-) <-> acetyl-CoA(4-) + myristoyl-CoA(4-)  (intracellular)
   Genes: FTN_1439

8. Tetradecanoyl-CoA:(acceptor) 2,3-oxidoreductase (MNXR54965_i), EC 1.3.3.6, 1.3.8.7, 1.3.8.8, 1.3.8.9, 1.3.99.-, 1.3.99.13, 1.3.99.3
   H(+) + myristoyl-CoA(4-) + FAD <-> H(+) + FADH2 + trans-tetradec-2-enoyl-CoA  (intracellular)
   Genes: FTN_1437

9. Lauroyl-CoA:(acceptor) 2,3-oxidoreductase (MNXR54964_i), EC 1.3.3.6, 1.3.8.7, 1.3.8.8, 1.3.99.-, 1.3.99.13, 1.3.99.3
   H(+) + lauroyl-CoA(4-) + FAD <-> H(+) + FADH2 + trans-dodec-2-enoyl-CoA(4-)  (intracellular)
   Genes: FTN_1437

10. Decanoyl-CoA:(acceptor) 2,3-oxidoreductase (MNXR54963_i), EC 1.3.3.6, 1.3.8.7, 1.3.8.8, 1.3.99.-, 1.3.99.13, 1.3.99.3
   H(+) + FADH2 + trans-dec-2-enoyl-CoA <-> H(+) + decanoyl-CoA + FAD  (intracellular)
   Genes: FTN_1437

11. Octanoyl-CoA:oxygen 2-oxidoreductase (MNXR54962_i), EC 1.3.3.6, 1.3.8.7, 1.3.8.8, 1.3.99.-, 1.3.99.13, 1.3.99.3
   H(+) + octanoyl-CoA(4-) + FAD <-> H(+) + FADH2 + trans-oct-2-enoyl-CoA  (intracellular)
   Genes: FTN_1437

12. Hexanoyl-CoA:(acceptor) 2,3-oxidoreductase (MNXR54961_i), EC 1.3.3.6, 1.3.8.1, 1.3.8.7, 1.3.8.8, 1.3.99.-, 1.3.99.13, 1.3.99.2, 1.3.99.3
   H(+) + FADH2 + trans-hex-2-enoyl-CoA <-> H(+) + hexanoyl-CoA + FAD  (intracellular)
   Genes: FTN_1437

13. Palmitoyl-CoA:oxygen 2-oxidoreductase (MNXR54966_i), EC 1.3.3.6, 1.3.8.7, 1.3.8.8, 1.3.8.9, 1.3.99.-, 1.3.99.13, 1.3.99.3
   H(+) + palmitoyl-CoA + FAD <-> H(+) + FADH2 + (E)-hexadec-2-enoyl-CoA  (intracellular)
   Genes: FTN_1437

14. Palmitate:CoA ligase (AMP-forming) (MNXR2003_i), EC 6.2.1.12, 6.2.1.3
   diphosphate(3-) + AMP + palmitoyl-CoA <-> palmitate + CoA + ATP  (intracellular)
   Genes: FTN_1273 or FTN_1436 or MetaCyc_GC4M_729_MONOMER or MetaCyc_GC4M_1272_MONOMER or MetaCyc_GC4M_1435_MONOMER

15. (S)-3-Hydroxybutanoyl-CoA:NAD+ oxidoreductase (MNXR2899_i), EC 1.1.1.157, 1.1.1.211, 1.1.1.35
   H(+) + NADH(2-) + acetoacetyl-CoA(4-) <-> (S)-3-hydroxybutanoyl-CoA(4-) + NAD(+)  (intracellular)
   Genes: FTN_1438

16. (S)-hydroxyhexanoyl-CoA:NAD+ oxidoreductase (MNXR2901_i), EC 1.1.1.211, 1.1.1.35
   H(+) + NADH(2-) + 3-oxohexanoyl-CoA <-> (S)-3-hydroxyhexanoyl-CoA + NAD(+)  (intracellular)
   Genes: FTN_1438

17. (S)-hydroxyoctanoyl-CoA:NAD+ oxidoreductase (MNXR2902_i), EC 1.1.1.211, 1.1.1.35
   H(+) + NADH(2-) + 3-oxooctanoyl-CoA <-> (S)-3-hydroxyoctanoyl-CoA + NAD(+)  (intracellular)
   Genes: FTN_1438

18. (S)-hydroxydecanoyl-CoA:NAD+ oxidoreductase (MNXR2903_i), EC 1.1.1.211, 1.1.1.35
   H(+) + NADH(2-) + 3-oxodecanoyl-CoA <-> (S)-3-hydroxydecanoyl-CoA + NAD(+)  (intracellular)
   Genes: FTN_1438

19. (S)-3-hydroxydodecanoyl-CoA:NAD+ oxidoreductase (MNXR2904_i), EC 1.1.1.211, 1.1.1.35
   H(+) + NADH(2-) + 3-oxolauroyl-CoA <-> (S)-3-hydroxylauroyl-CoA + NAD(+)  (intracellular)
   Genes: FTN_1438

20. primary_alcohol:NAD+ oxidoreductase (MNXR5765_i), EC 1.1.1.1, 1.1.1.71
   H(+) + NADH(2-) + aldehyde <-> NAD(+) + a primary alcohol  (intracellular)
   Genes: FTN_0409 or MetaCyc_GC4M_1759_MONOMER

21. (S)-3-Hydroxytetradecanoyl-CoA:NAD+ oxidoreductase (MNXR2905_i), EC 1.1.1.211, 1.1.1.35
   H(+) + NADH(2-) + 3-oxotetradecanoyl-CoA <-> (S)-3-hydroxytetradecanoyl-CoA + NAD(+)  (intracellular)
   Genes: FTN_1438

22. Aldehyde:NAD+ oxidoreductase (MNXR5569_i), EC 1.2.1.3, 1.2.1.5
   H2O + aldehyde + NAD(+) <-> 2 H(+) + NADH(2-) + fatty acid anion  (intracellular)
   Genes: FTN_0963 or MetaCyc_GC4M_962_MONOMER

23. (S)-3-Hydroxyhexadecanoyl-CoA:NAD+ oxidoreductase (MNXR2906_i), EC 1.1.1.211, 1.1.1.35
   H(+) + NADH(2-) + 3-oxopalmitoyl-CoA(4-) <-> NAD(+) + (S)-3-hydroxypalmitoyl-CoA  (intracellular)
   Genes: FTN_1438

Genes: FTN_1438, FTN_1437, FTN_1439, FTN_0409, MetaCyc_GC4M_1759_MONOMER, FTN_0963, MetaCyc_GC4M_962_MONOMER, FTN_1273, FTN_1436, MetaCyc_GC4M_729_MONOMER, MetaCyc_GC4M_1272_MONOMER, MetaCyc_GC4M_1435_MONOMER